Purine synthesis in Mycobacterium avium subsp avium ATCC 25291
Subsystem of AGORA2 Mycobacterium avium subsp avium ATCC 25291, a genome-scale metabolic model of Mycobacterium avium subsp avium ATCC 25291, version 2.01. It holds 11 reactions and 12 genes.
Reactions are grouped by the subsystem they have in other AGORA2 strains.

- N6-(1,2-Dicarboxyethyl)-AMP <-> AMP + Fumarate in the cytoplasm. adenylsuccinate lyase (EC 4.3.2.2), encoded by 553481.3.peg.612.
- (S)-2-[5-Amino-1-(5-phospho-D-ribosyl)imidazole-4-carboxamido]succinate <-> 5-Amino-1-(5-Phospho-D-ribosyl)imidazole-4-carboxamide + Fumarate in the cytoplasm. adenylosuccinate lyase (EC 4.3.2.2), encoded by 553481.3.peg.612.
- 10-Formyltetrahydrofolate + 5-Amino-1-(5-Phospho-D-ribosyl)imidazole-4-carboxamide <-> 5-Formamido-1-(5-phospho-D-ribosyl)imidazole-4-carboxamide + 5,6,7,8-Tetrahydrofolate in the cytoplasm. Phosphoribosylaminoimidazolecarboxamide Formyltransferase (EC 2.1.2.3), encoded by 553481.3.peg.907.
- Water + IMP <-> 5-Formamido-1-(5-phospho-D-ribosyl)imidazole-4-carboxamide in the cytoplasm. IMP Cyclohydrolase (EC 2.1.2.3, 3.5.4.10), encoded by 553481.3.peg.907.
- L-glutamine + Water + 5-Phospho-alpha-D-ribose 1-diphosphate -> L-glutamate + Diphosphate + 5-Phospho-beta-D-ribosylamine in the cytoplasm. Glutamine Phosphoribosyldiphosphate Amidotransferase (EC 2.4.2.14), encoded by 553481.3.peg.637.
- ATP + Glycine + 5-Phospho-beta-D-ribosylamine -> ADP + N1-(5-Phospho-D-ribosyl)glycinamide + proton + hydrogenphosphate in the cytoplasm. phosphoribosylglycinamide synthetase (EC 6.3.4.13), encoded by 553481.3.peg.606.
- 10-Formyltetrahydrofolate + N1-(5-Phospho-D-ribosyl)glycinamide -> N2-Formyl-N1-(5-phospho-D-ribosyl)glycinamide + proton + 5,6,7,8-Tetrahydrofolate in the cytoplasm. phosphoribosylglycinamide formyltransferase, irreversible (EC 2.1.2.2), encoded by 553481.3.peg.906.
- ATP + N2-Formyl-N1-(5-phospho-D-ribosyl)glycinamide + L-glutamine + Water -> ADP + 2-(Formamido)-N1-(5-phospho-D-ribosyl)acetamidine + L-glutamate + proton + hydrogenphosphate in the cytoplasm. Phosphoribosylformylglycinamidine Synthase (EC 6.3.5.3), encoded by 553481.3.peg.624 or 553481.3.peg.625 or 553481.3.peg.634.
- ATP + 2-(Formamido)-N1-(5-phospho-D-ribosyl)acetamidine -> ADP + 5-amino-1-(5-phospho-D-ribosyl)imidazole + 2 proton + hydrogenphosphate in the cytoplasm. phosphoribosylaminoimidazole synthase (EC 6.3.3.1), encoded by 553481.3.peg.638.
- 5-amino-1-(5-phospho-D-ribosyl)imidazole + ATP + Bicarbonate -> 5-amino-1-(5-phospho-D-ribosyl)imidazole-4-carboxylate + ADP + proton + hydrogenphosphate in the cytoplasm. Phosphoribosylaminoimidazole carboxylase (EC 4.1.1.21), encoded by 553481.3.peg.3641 or 553481.3.peg.3642.
- 5-amino-1-(5-phospho-D-ribosyl)imidazole-4-carboxylate + L-aspartate + ATP -> (S)-2-[5-Amino-1-(5-phospho-D-ribosyl)imidazole-4-carboxamido]succinate + ADP + proton + hydrogenphosphate in the cytoplasm. phosphoribosylaminoimidazolesuccinocarboxamide synthase (EC 6.3.2.6), encoded by 553481.3.peg.615.

Genes: 553481.3.peg.612, 553481.3.peg.907, 553481.3.peg.3641, 553481.3.peg.3642, 553481.3.peg.906, 553481.3.peg.637, 553481.3.peg.606, 553481.3.peg.638, 553481.3.peg.615, 553481.3.peg.624, 553481.3.peg.625, 553481.3.peg.634